Cardiolipin Biosynthesis CL(12:0/17:0/i-19:0/23:0) (PW192741)

Organism: Homo sapiens
Category: Metabolic

Summary:
Cardiolipin (CL) is an important component of the inner mitochondrial membrane where it constitutes about 20% of the total lipid composition. It is essential for the optimal function of numerous enzymes that are involved in mitochondrial energy metabolism (Wikipedia). Cardiolipin biosynthesis occurs mainly in the mitochondria, but there also exists an alternative synthesis route for CDP-diacylglycerol that takes place in the endoplasmic reticulum. This second route may supplement this pathway. All membrane-localized enzymes are coloured dark green in the image. First, dihydroxyacetone phosphate (or glycerone phosphate) from glycolysis is used by the cytosolic enzyme glycerol-3-phosphate dehydrogenase [NAD(+)] to synthesize sn-glycerol 3-phosphate. Second, the mitochondrial outer membrane enzyme glycerol-3-phosphate acyltransferase esterifies an acyl-group to the sn-1 position of sn-glycerol 3-phosphate to form 1-acyl-sn-glycerol 3-phosphate (lysophosphatidic acid or LPA). Third, the enzyme 1-acyl-sn-glycerol-3-phosphate acyltransferase converts LPA into phosphatidic acid (PA or 1,2-diacyl-sn-glycerol 3-phosphate) by esterifying an acyl-group to the sn-2 position of the glycerol backbone. PA is then transferred to the inner mitochondrial membrane to continue cardiolipin synthesis. Fourth, magnesium-dependent phosphatidate cytidylyltransferase catalyzes the conversion of PA into CDP-diacylglycerol. Fifth, CDP-diacylglycerol--glycerol-3-phosphate 3-phosphatidyltransferase synthesizes phosphatidylglycerophosphate (PGP). Sixth, phosphatidylglycerophosphatase and protein-tyrosine phosphatase dephosphorylates PGP to form phosphatidylglycerol (PG). Last, cardiolipin synthase catalyzes the synthesis of cardiolipin by transferring a phosphatidyl group from a second CDP-diacylglycerol to PG. It requires a divalent metal cation cofactor.

Proteins:
Glycerol-3-phosphate dehydrogenase [NAD(+)], cytoplasmic (GPD1, P21695); 1-Acyl-sn-glycerol-3-phosphate acyltransferase epsilon (AGPAT5, Q9NUQ2); Phosphatidate cytidylyltransferase 2 (CDS2, O95674); CDP-diacylglycerol--glycerol-3-phosphate 3-phosphatidyltransferase, mitochondrial (PGS1, Q32NB8); Phosphatidylglycerophosphatase and protein-tyrosine phosphatase 1 (PTPMT1, Q8WUK0); Glycerol-3-phosphate acyltransferase

Genes in the diagram:
GPAM

Metabolites:
Coenzyme A; Cytidine monophosphate; Cytidine triphosphate; Dihydroxyacetone phosphate; Glycerol 3-phosphate; Heptadecanoyl-CoA; Hydrogen Ion; Lauroyl-CoA; LysoPA(12:0/0:0); NAD; NADH; PG(16:0/16:0); Phosphate; Pyrophosphate; Water

Reactions among these elements:
1. Dihydroxyacetone phosphate + NADH => Glycerol 3-phosphate + NAD; enzyme: Glycerol-3-phosphate dehydrogenase [NAD(+)], cytoplasmic (GPD1)
2. Lauroyl-CoA + Glycerol 3-phosphate => Coenzyme A + LysoPA(12:0/0:0); enzyme: Glycerol-3-phosphate acyltransferase (GPAM), glycerol-3-phosphate acyltransferase

References:
PMID 16678169, PMID 21173190, PMID 22409430, PMID 16460752